One subsystem of AGORA2 Helicobacter pylori Hp H 24, a genome-scale metabolic model of Helicobacter pylori Hp H 24, version 2.01: 6 reactions and 7 genes.
Reactions are grouped by the subsystem they have in other AGORA2 strains.

- L-arabinose <-> L-Ribulose in the cytoplasm. L-arabinose isomerase (EC 5.3.1.4), encoded by DV44_RS03545. MetaNetX MNXR5440.
- 2-Dehydro-3-deoxy-D-gluconate + ATP -> 2-Dehydro-3-deoxy-D-gluconate 6-phosphate + ADP + H+ in the cytoplasm. 2-dehydro-3-deoxygluconokinase (EC 2.7.1.178, 2.7.1.45), encoded by DV44_RS07775.
- D-ribose <-> D-ribulose in the cytoplasm. D ribose aldose ketose isomerase, encoded by DV44_RS09720. MetaNetX MNXR71594.
- gamma-D-Galactonolactone + H2O <-> D-Galactonate + H+ in the cytoplasm. D-Galactono-1,4-lactone hydroxyacylhydrolase, encoded by WP_000174026.1.
- L-Ribulose 5-phosphate <-> L-Xylulose 5-phosphate in the cytoplasm. L-ribulose-5-phosphate 3-epimerase, encoded by 992039.3.125_38.peg. MetaNetX MNXR5347.
- aldehydo-D-xylose <-> D-xylulose in the cytoplasm. xylose isomerase (EC 5.3.1.5), encoded by WP_000957660.1 or DV44_RS09120. MetaNetX MNXR93714.

Genes: DV44_RS03545, DV44_RS07775, DV44_RS09720, WP_000174026.1, 992039.3.125_38.peg, WP_000957660.1, DV44_RS09120

Subsystem: Pentose and glucuronate interconversions